Pathway: Arginine and proline metabolism - Pseudoalteromonas sp. Bsw20308
KEGG pathway pbw00330
Organism: Pseudoalteromonas sp. Bsw20308 (Prokaryotes > Bacteria > other Gammaproteobacteria > Pseudoalteromonas)
Genes are placed on KEGG's reference pathway by orthology. The organism may not use every step.
Class: Metabolism > Amino acid metabolism

Polyamine biosynthesis, arginine => agmatine => putrescine => spermidine (module M00133, complete in this genome):
Step 1: L-Arginine => Agmatine. L-Arginine <=> Agmatine + CO2 (R00566, EC 4.1.1.19). Catalysed by arginine decarboxylase: D172_011850, D172_016405, D172_011590.
Step 2: Agmatine => Putrescine. Agmatine + H2O <=> Putrescine + Urea (R01157, EC 3.5.3.11). Catalysed by agmatinase: D172_018860, D172_011845.
Step 3: New starting compound: S-Adenosyl-L-methionine => S-Adenosylmethioninamine. S-Adenosyl-L-methionine + H+ <=> S-Adenosylmethioninamine + CO2 (R00178, EC 4.1.1.50). Catalysed by S-adenosylmethionine decarboxylase: D172_001440.
Step 4: S-Adenosylmethioninamine + Putrescine => Spermidine. S-Adenosylmethioninamine + Putrescine <=> 5'-Methylthioadenosine + Spermidine (R01920, EC 2.5.1.16). Catalysed by spermidine synthase: D172_016410, D172_017220, D172_020330, D172_008910, D172_001205.

Proline biosynthesis, glutamate => proline (module M00015, complete in this genome):
Step 1: L-Glutamate => L-Glutamyl 5-phosphate. ATP + L-Glutamate <=> ADP + L-Glutamyl 5-phosphate (R00239, EC 2.7.2.11). Catalysed by glutamate 5-kinase: D172_001765, D172_004300.
Step 2: L-Glutamyl 5-phosphate => L-Glutamate 5-semialdehyde. L-Glutamate 5-semialdehyde + Orthophosphate + NADP+ <=> L-Glutamyl 5-phosphate + NADPH + H+ (R03313, EC 1.2.1.41). Catalysed by glutamate-5-semialdehyde dehydrogenase: D172_001770.
Step 3: L-Glutamate 5-semialdehyde <=> (S)-1-Pyrroline-5-carboxylate. L-Glutamate 5-semialdehyde <=> (S)-1-Pyrroline-5-carboxylate + H2O (R03314). Non-enzymatic.
Step 4: (S)-1-Pyrroline-5-carboxylate <=> L-Proline. L-Proline + NADP+ <=> (S)-1-Pyrroline-5-carboxylate + NADPH + H+ (R01251, EC 1.5.1.2). Catalysed by pyrroline-5-carboxylate reductase: D172_002700.

Proline degradation, proline => glutamate (module M00970, complete in this genome):
Step 1: L-Proline => (S)-1-Pyrroline-5-carboxylate. L-Proline + Quinone <=> (S)-1-Pyrroline-5-carboxylate + Hydroquinone (R01253, EC 1.5.5.2). Catalysed by RHH-type transcriptional regulator, proline utilization regulon repressor / proline dehydrogenase / delta 1-pyrroline-5-carboxylate dehydrogenase: putA (D172_013835).
Step 2: (S)-1-Pyrroline-5-carboxylate <=> L-Glutamate 5-semialdehyde. L-Glutamate 5-semialdehyde <=> (S)-1-Pyrroline-5-carboxylate + H2O (R03314). Non-enzymatic.
Step 3: L-Glutamate 5-semialdehyde => L-Glutamate. L-Glutamate 5-semialdehyde + NADP+ + H2O <=> L-Glutamate + NADPH + H+ (R13148, EC 1.2.1.88). Catalysed by RHH-type transcriptional regulator, proline utilization regulon repressor / proline dehydrogenase / delta 1-pyrroline-5-carboxylate dehydrogenase: putA.

Arginine succinyltransferase pathway, arginine => glutamate (module M00879, partly present):
Step 1: L-Arginine => N2-Succinyl-L-arginine. Succinyl-CoA + L-Arginine <=> CoA + N2-Succinyl-L-arginine (R00832, EC 2.3.1.109). Catalysed by arginine N-succinyltransferase: D172_019465, D172_001420.
Step 2: N2-Succinyl-L-arginine => N2-Succinyl-L-ornithine. N2-Succinyl-L-arginine + 2 H2O <=> N2-Succinyl-L-ornithine + CO2 + 2 Ammonia (R04189, EC 3.5.3.23). Catalysed by succinylarginine dihydrolase: D172_017450.
Step 3: N2-Succinyl-L-ornithine => N-Succinyl-L-glutamate 5-semialdehyde. Reaction R04217. No gene is listed for this step.
Step 4: N-Succinyl-L-glutamate 5-semialdehyde => N-Succinyl-L-glutamate. N-Succinyl-L-glutamate 5-semialdehyde + NAD+ + H2O <=> N-Succinyl-L-glutamate + NADH + H+ (R05049, EC 1.2.1.71). Catalysed by succinylglutamic semialdehyde dehydrogenase: astD (D172_019460), astD (D172_001425).
Step 5: N-Succinyl-L-glutamate => L-Glutamate. N-Succinyl-L-glutamate + H2O <=> L-Glutamate + Succinate (R00411, EC 3.5.1.96). Catalysed by succinylglutamate desuccinylase: D172_008415.

Further reactions:
* (S)-1-Pyrroline-5-carboxylate <=> L-Proline. L-Proline + NAD+ <=> (S)-1-Pyrroline-5-carboxylate + NADH + H+ (R01248, EC 1.5.1.2). Catalysed by pyrroline-5-carboxylate reductase: D172_002700.
* L-Ornithine => Putrescine. L-Ornithine <=> Putrescine + CO2 (R00670, EC 4.1.1.17). Catalysed by ornithine decarboxylase: D172_003290.
* 4-Guanidinobutanamide => 4-Guanidinobutanoate. 4-Guanidinobutanamide + H2O <=> 4-Guanidinobutanoate + Ammonia (R03180, EC 3.5.1.4). Catalysed by amidase: D172_017940.
* N-Carbamoylputrescine => Putrescine. N-Carbamoylputrescine + H2O <=> Putrescine + CO2 + Ammonia (R01152, EC 3.5.1.53). Catalysed by N-carbamoylputrescine amidase: D172_006910.
* L-Glutamate 5-semialdehyde => L-Glutamate. L-Glutamate 5-semialdehyde + NAD+ + H2O <=> L-Glutamate + NADH + H+ (R00245, EC 1.2.1.88). Catalysed by RHH-type transcriptional regulator, proline utilization regulon repressor / proline dehydrogenase / delta 1-pyrroline-5-carboxylate dehydrogenase: putA.
* (S)-1-Pyrroline-5-carboxylate => L-Glutamate. (S)-1-Pyrroline-5-carboxylate + NAD+ + 2 H2O <=> L-Glutamate + NADH + H+ (R00707, EC 1.2.1.88). Catalysed by RHH-type transcriptional regulator, proline utilization regulon repressor / proline dehydrogenase / delta 1-pyrroline-5-carboxylate dehydrogenase: putA.
* L-1-Pyrroline-3-hydroxy-5-carboxylate => Hydroxyproline. Hydroxyproline + NAD+ <=> L-1-Pyrroline-3-hydroxy-5-carboxylate + NADH + H+ (R03291, EC 1.5.1.2). Catalysed by pyrroline-5-carboxylate reductase: D172_002700.
* L-1-Pyrroline-3-hydroxy-5-carboxylate => Hydroxyproline. Hydroxyproline + NADP+ <=> L-1-Pyrroline-3-hydroxy-5-carboxylate + NADPH + H+ (R03293, EC 1.5.1.2). Catalysed by pyrroline-5-carboxylate reductase: D172_002700.
* L-4-Hydroxyglutamate semialdehyde => L-erythro-4-Hydroxyglutamate. L-erythro-4-Hydroxyglutamate + NADH + H+ <=> L-4-Hydroxyglutamate semialdehyde + NAD+ + H2O (R05051, EC 1.2.1.88). Catalysed by RHH-type transcriptional regulator, proline utilization regulon repressor / proline dehydrogenase / delta 1-pyrroline-5-carboxylate dehydrogenase: putA.
* L-erythro-4-Hydroxyglutamate => (4R)-4-Hydroxy-2-oxoglutarate. L-erythro-4-Hydroxyglutamate + 2-Oxoglutarate <=> (4R)-4-Hydroxy-2-oxoglutarate + L-Glutamate (R05052, EC 2.6.1.1). Catalysed by aspartate aminotransferase: D172_005635.
* L-1-Pyrroline-3-hydroxy-5-carboxylate => L-erythro-4-Hydroxyglutamate. L-1-Pyrroline-3-hydroxy-5-carboxylate + NAD+ + 2 H2O <=> L-erythro-4-Hydroxyglutamate + NADH + H+ (R04444, EC 1.2.1.88). Catalysed by RHH-type transcriptional regulator, proline utilization regulon repressor / proline dehydrogenase / delta 1-pyrroline-5-carboxylate dehydrogenase: putA.
* L-1-Pyrroline-3-hydroxy-5-carboxylate => L-erythro-4-Hydroxyglutamate. L-1-Pyrroline-3-hydroxy-5-carboxylate + NADP+ + 2 H2O <=> L-erythro-4-Hydroxyglutamate + NADPH + H+ (R04445, EC 1.2.1.88). Catalysed by RHH-type transcriptional regulator, proline utilization regulon repressor / proline dehydrogenase / delta 1-pyrroline-5-carboxylate dehydrogenase: putA.
* L-Ornithine <=> L-Proline. L-Ornithine <=> L-Proline + Ammonia (R00671, EC 4.3.1.12). Catalysed by ornithine cyclodeaminase: D172_020060.

Modules complete in this genome:
* Polyamine biosynthesis, arginine => agmatine => putrescine => spermidine (M00133)
* Proline biosynthesis, glutamate => proline (M00015)
* Proline degradation, proline => glutamate (M00970)
